Vitamin B2 metabolism in Bacillus cereus VD196
Subsystem of AGORA2 Bacillus cereus VD196, a genome-scale metabolic model of Bacillus cereus VD196, version 2.01. It holds 13 reactions and 21 genes.

reaction | equation | compartment | EC | gene rule | PMID
3,4-Dihydroxy-2-butanone-4-phosphate synthase | D-ribulose 5-phosphate(2-) -> 3,4-dihydroxy-2-butanone 4-phosphate + Formate + H+ | cytosol | 4.1.99.12 | 1053243.3.4952_6.peg | -
riboflavin synthase | 4-(1-D-Ribitylamino)-5-aminouracil + 3,4-dihydroxy-2-butanone 4-phosphate -> 6,7-Dimethyl-8-(1-D-ribityl)lumazine + 2 H2O + phosphate | cytosol | 2.5.1.9 | 1053243.3.4951_8.peg | -
riboflavin synthase | 2 6,7-Dimethyl-8-(1-D-ribityl)lumazine -> 4-(1-D-Ribitylamino)-5-aminouracil + Riboflavin | cytosol | 2.5.1.9 | 1053243.3.4953_10.peg | -
Riboflavin Kinase | ATP + Riboflavin -> ADP + FMN + H+ | cytosol | 2.7.1.26 | 1053243.3.2933_19_17.peg | -
FMN Adenylyltransferase | ATP + FMN + H+ -> FAD + Diphosphate | cytosol | 2.7.7.2 | 1053243.3.2933_19_17.peg | -
diaminohydroxyphosphoribosylaminopryrimidine deaminase (25drapp) | 2,5-Diamino-6-(ribosylamino)-4-(3H)-pyrimidinone 5-phosphate + H2O + H+ -> 5-Amino-6-(5-phosphoribosylamino)uracil + Ammonium | cytosol | 3.5.4.26 | 1053243.3."2428_2_5.peg or 1053243.3.4954_2_5".peg | -
5-amino-6-(5-phosphoribosylamino)uracil reductase | 5-Amino-6-(5-phosphoribosylamino)uracil + H+ + NADPH -> 5-Amino-6-(5-phosphoribitylamino)uracil + NADP+ | cytosol | 1.1.1.193 | 1053243.3."2428_2_5.peg or 1053243.3.4954_2_5".peg | -
pyrimidine phosphatase | 5-Amino-6-(5-phosphoribitylamino)uracil + H2O -> 4-(1-D-Ribitylamino)-5-aminouracil + phosphate | cytosol | 3.1.3.- | 1053243.3.164.peg | -
Ferroxidase | 4 Fe2+ + 4 H+ + O2 -> 4 Fe3+ + 2 H2O | cytosol | 1.16.3.1 | IKE_RS21290 or IKE_RS04890 | -
GTP cyclohydrolase II | GTP + 3 H2O -> 2,5-Diamino-6-hydroxy-4-(5-phosphoribosylamino)-pyrimidine + Formate + 2 H+ + Diphosphate | cytosol | 3.5.4.25 | 1053243.3."2429.peg or 1053243.3.4952_6".peg | -
diaminohydroxyphosphoribosylaminopyrimidine deaminase | 2,5-Diamino-6-hydroxy-4-(5-phosphoribosylamino)-pyrimidine + H2O + H+ -> 5-Amino-6-(5-phosphoribosylamino)uracil + Ammonium | cytosol | 3.5.4.26 | (IKE_RS12010 or IKE_RS25410) and (IKE_RS25410 or IKE_RS12010) | -
GTP diphosphokinase | ATP + GTP -> AMP + Guanosine 3-diphosphate 5-triphosphate + H+ | cytosol | 2.7.6.5 | IKE_RS23845 or (IKE_RS00940 or WP_001262795.1 or WP_001081482.1 or IKE_RS24155 or WP_000456230.1) | -
5-Nucleotidase (dTMP) | H2O + NMN -> phosphate + N-Ribosylnicotinamide | cytosol | 3.1.3.35, 3.1.3.5, 3.1.3.89 | IKE_RS25455 or IKE_RS10580 | -

Genes: 1053243.3."2428_2_5.peg, 1053243.3.4954_2_5".peg, 1053243.3.4952_6.peg, IKE_RS12010, IKE_RS25410, IKE_RS21290, IKE_RS04890, 1053243.3.2933_19_17.peg, 1053243.3."2429.peg, 1053243.3.4952_6".peg, IKE_RS23845, IKE_RS00940, WP_001262795.1, WP_001081482.1, IKE_RS24155, WP_000456230.1, IKE_RS25455, IKE_RS10580, 1053243.3.164.peg, 1053243.3.4951_8.peg, 1053243.3.4953_10.peg